# De Novo Triacylglycerol Biosynthesis TG(20:0/a-21:0/i-14:0) (SMP0105629, PW106670)

Organism: Rattus norvegicus
Category: Metabolic

## Summary
A triglyceride (TG, triacylglycerol, TAG, or triacylglyceride) is an ester derived from glycerol and three fatty acids. Triglycerides are the main constituents of body fat in humans and other animals, as well as vegetable fat. They are also present in the blood to enable the bidirectional transference of adipose fat and blood glucose from the liver, and are a major component of human skin oils (Wikipedia). De novo biosynthesis of triglycerides is also known as the phosphatidic acid pathway, and it is mainly associated with the liver and adipose tissue. All membrane-localized enzymes are coloured dark green in the image. First, dihydroxyacetone phosphate (or glycerone phosphate) from glycolysis is used by the cytosolic enzyme glycerol-3-phosphate dehydrogenase [NAD(+)] to synthesize sn-glycerol 3-phosphate. Second, the mitochondrial outer membrane enzyme glycerol-3-phosphate acyltransferase esterifies an acyl-group to the sn-1 position of sn-glycerol 3-phosphate to form 1-acyl-sn-glycerol 3-phosphate (lysophosphatidic acid or LPA). The next three steps are localized to the endoplasmic reticulum membrane. The enzyme 1-acyl-sn-glycerol-3-phosphate acyltransferase converts LPA into phosphatidic acid (1,2-diacyl-sn-glycerol 3-phosphate) by esterifying an acyl-group to the sn-2 position of the glycerol backbone. Next, magnesium-dependent phosphatidate phosphatase catalyzes the conversion of phosphatidic acid into diacylglycerol. Last, the enzyme diacylglycerol O-acyltransferase synthesizes triacylglycerol from diacylglycerol and a fatty acyl-CoA.

## Reactions
1. NADH + Dihydroxyacetone phosphate + Hydrogen Ion => NAD + Glycerol 3-phosphate; catalyst: Glycerol-3-phosphate dehydrogenase [NAD(+)], cytoplasmic (Gpd1l)
2. Eicosanoyl-CoA + Glycerol 3-phosphate => Coenzyme A + LPA(20:0/0:0); catalyst: Glycerol-3-phosphate acyltransferase 2, mitochondrial (Gpat2)
3. Transport: LPA(20:0/0:0) [Mitochondrial Outer Membrane] => LPA(20:0/0:0) [Endoplasmic Reticulum Membrane]
4. LPA(20:0/0:0) + Anteisoheneicosanoyl-CoA => Coenzyme A + PA(20:0/a-21:0); catalyst: 1-acylglycerol-3-phosphate O-acyltransferase 1
5. Water + PA(20:0/a-21:0) => DG(20:0/a-21:0/0:0) + Phosphate; catalyst: Lipin 2
6. Isotetradecanoyl-CoA + DG(20:0/a-21:0/0:0) => Coenzyme A + TG(20:0/a-21:0/i-14:0); catalyst: Diacylglycerol O-acyltransferase (Dgat1)

## Linked pathways
Glycolysis via Dihydroxyacetone phosphate

## Proteins
Glycerol-3-phosphate dehydrogenase [NAD(+)] (Gpd1l, D3ZAP9); Glycerol-3-phosphate acyltransferase 2, mitochondrial (Gpat2, D3ZI76); 1-acylglycerol-3-phosphate O-acyltransferase 1; Lipin 2; Diacylglycerol O-acyltransferase 1 (Dgat1, Q9ERM3)

## Metabolites
Anteisoheneicosanoyl-CoA; Coenzyme A; DG(20:0/a-21:0/0:0); Dihydroxyacetone phosphate; Eicosanoyl-CoA; Glycerol 3-phosphate; Hydrogen Ion; Isotetradecanoyl-CoA; LPA(20:0/0:0); NAD; NADH; PA(20:0/a-21:0); Phosphate; TG(20:0/a-21:0/i-14:0); Water